Rpom_05 (C-CoMP-STC/rpom-fba): ['HISTSYN-PWY']
Organism: an organism or community that the file does not name
8 reactions and 8 genes.

1. 1-(5-Phospho-D-ribosyl)-ATP:pyrophosphate phosphoribosyl-transferase, EC 2.4.2.17
   ATP + H+ + 5-phospho-alpha-D-ribose 1-diphosphate → 1-(5-phospho-beta-D-ribosyl)-ATP + diphosphate  (cytosol)
   Genes: hisG

2. Phosphoribosyl-ATP pyrophosphohydrolase, EC 3.6.1.31
   1-(5-phospho-beta-D-ribosyl)-ATP + H2O → 1-(5-phospho-beta-D-ribosyl)-AMP + diphosphate + 2 H+  (cytosol)
   Genes: SPO1155

3. 1-(5-phospho-D-ribosyl)-AMP 1,6-hydrolase, EC 3.5.4.19
   1-(5-phospho-beta-D-ribosyl)-AMP + H2O → 1-(5-phospho-beta-D-ribosyl)-5-[(5-phosphoribosylamino)methylideneamino]imidazole-4-carboxamide  (cytosol)
   Genes: hisI

4. N-(5'-Phospho-D-ribosylformimino)-5-amino-1-, EC 5.3.1.16
   1-(5-phospho-beta-D-ribosyl)-5-[(5-phosphoribosylamino)methylideneamino]imidazole-4-carboxamide → phosphoribulosylformimino-AICAR-phosphate  (cytosol)
   Genes: SPO2272 or hisA

5. Imidazole-glycerol-3-phosphate synthase, EC 4.3.2.-
   phosphoribulosylformimino-AICAR-phosphate + L-glutamine → D-erythro-imidazole-glycerol-phosphate + 5-amino-1-(5-phospho-D-ribosyl)imidazole-4-carboxamide + L-glutamate + H+  (cytosol)

6. D-erythro-1-(Imidazol-4-yl)glycerol 3-phosphate hydro-lyase, EC 4.2.1.19
   D-erythro-imidazole-glycerol-phosphate → imidazole acetol-phosphate + H2O  (cytosol)
   Genes: hisB

7. 5-Amino-2-oxopentanoate:2-oxoglutarate aminotransferase, EC 2.6.1.9
   L-histidinol phosphate + 2-oxoglutarate ⇌ imidazole acetol-phosphate + L-glutamate  (cytosol)
   Genes: hisC

8. L-Histidinol-phosphate phosphohydrolase, EC 3.1.3.15
   L-histidinol phosphate + H2O → histidinol + phosphate  (cytosol)
   Genes: hisN